# Metabolic pathways - Legionella spiritensis (part 3 of 6)
KEGG pathway lss01100
Organism: Legionella spiritensis (Prokaryotes > Bacteria > other Gammaproteobacteria > Legionella)
The steps and any description are KEGG's general ones. This genome's genes are matched to them by orthology.

Lipoic acid biosynthesis, plants and bacteria, octanoyl-ACP => dihydrolipoyl-E2/H (module M00881, complete in this genome):
1. Octanoyl-[acp] <=> [Lipoyl-carrier protein E2]-N6-octanoyl-L-lysine. Octanoyl-[acp] + Lipoyl-carrier protein E2 <=> [Lipoyl-carrier protein E2]-N6-octanoyl-L-lysine + Acyl-carrier protein (R12427, EC 2.3.1.181). Catalysed by lipoyl(octanoyl) transferase: lipB (NCTC12082_00588).
2. [Lipoyl-carrier protein E2]-N6-octanoyl-L-lysine <=> Enzyme N6-(dihydrolipoyl)lysine. [Lipoyl-carrier protein E2]-N6-octanoyl-L-lysine + [Fe-S] cluster scaffold protein carrying a [4Fe-4S]2+ cluster + 2 S-Adenosyl-L-methionine + 2 Reduced [2Fe-2S] ferredoxin + 8 H+ <=> Enzyme N6-(dihydrolipoyl)lysine + [Fe-S] cluster scaffold protein + 2 Hydrogen sulfide + 4 Fe2+ + 2 L-Methionine + 2 5'-Deoxyadenosine + 2 Oxidized [2Fe-2S] ferredoxin (R12423, EC 2.8.1.8). Catalysed by lipoyl synthase: lipA (NCTC12082_00057).
3. From the substrate of step 1: Octanoyl-[acp] <=> [Glycine cleavage system H]-N6-octanoyl-L-lysine. Octanoyl-[acp] + Glycine cleavage system H <=> [Glycine cleavage system H]-N6-octanoyl-L-lysine + Acyl-carrier protein (R12428, EC 2.3.1.181). Catalysed by lipoyl(octanoyl) transferase: lipB.
4. [Glycine cleavage system H]-N6-octanoyl-L-lysine <=> Dihydrolipoylprotein. [Glycine cleavage system H]-N6-octanoyl-L-lysine + [Fe-S] cluster scaffold protein carrying a [4Fe-4S]2+ cluster + 2 S-Adenosyl-L-methionine + 2 Reduced [2Fe-2S] ferredoxin + 8 H+ <=> Dihydrolipoylprotein + [Fe-S] cluster scaffold protein + 2 Hydrogen sulfide + 4 Fe2+ + 2 L-Methionine + 2 5'-Deoxyadenosine + 2 Oxidized [2Fe-2S] ferredoxin (R12424, EC 2.8.1.8). Catalysed by lipoyl synthase: lipA.

UDP-Glc biosynthesis, Glc => UDP-Glc (module M00549, complete in this genome):
1. alpha-D-Glucose <=> alpha-D-Glucose 6-phosphate. Reaction R01786 (glk), as in step 1 of module M00001.
2. alpha-D-Glucose 6-phosphate <=> D-Glucose 1-phosphate. D-Glucose 1-phosphate <=> alpha-D-Glucose 6-phosphate (R00959, EC 5.4.2.2). Catalysed by phosphomannomutase / phosphoglucomutase: algC (NCTC12082_02509).
3. D-Glucose 1-phosphate <=> UDP-glucose. UTP + D-Glucose 1-phosphate <=> Diphosphate + UDP-glucose (R00289, EC 2.7.7.9). Catalysed by UTP--glucose-1-phosphate uridylyltransferase: galU (NCTC12082_00954).

Pyruvate oxidation, pyruvate => acetyl-CoA (module M00307, complete in this genome):
1. Pyruvate + Thiamin diphosphate => 2-(alpha-Hydroxyethyl)thiamine diphosphate. Pyruvate + Thiamin diphosphate <=> 2-(alpha-Hydroxyethyl)thiamine diphosphate + CO2 (R00014, EC 1.2.4.1, 4.1.1.1). Catalysed by pyruvate dehydrogenase E1 component: aceE (NCTC12082_00736); pyruvate decarboxylase: pdc (NCTC12082_00691).
2. 2-(alpha-Hydroxyethyl)thiamine diphosphate + Enzyme N6-(lipoyl)lysine <=> [Dihydrolipoyllysine-residue acetyltransferase] S-acetyldihydrolipoyllysine + Thiamin diphosphate (R03270, EC 1.2.4.1). Catalysed by pyruvate dehydrogenase E1 component: aceE.
3. [Dihydrolipoyllysine-residue acetyltransferase] S-acetyldihydrolipoyllysine => Acetyl-CoA + Enzyme N6-(dihydrolipoyl)lysine. Acetyl-CoA + Enzyme N6-(dihydrolipoyl)lysine <=> CoA + [Dihydrolipoyllysine-residue acetyltransferase] S-acetyldihydrolipoyllysine (R02569, EC 2.3.1.12). Catalysed by pyruvate dehydrogenase E2 component (dihydrolipoyllysine-residue acetyltransferase): aceF (NCTC12082_00735).
* Alternative to steps 1-3: Pyruvate <=> Acetyl-CoA. Pyruvate + CoA + NAD+ <=> Acetyl-CoA + CO2 + NADH + H+ (R00209, EC 1.2.1.104). Catalysed by pyruvate dehydrogenase E1 component: aceE; dihydrolipoyl dehydrogenase: lpdA; pyruvate dehydrogenase E2 component (dihydrolipoyllysine-residue acetyltransferase): aceF. Alternatively: 2 Reduced ferredoxin + Acetyl-CoA + CO2 + 2 H+ <=> 2 Oxidized ferredoxin + Pyruvate + CoA (R01196, EC 1.2.7.11). Catalysed by 2-oxoglutarate/2-oxoacid ferredoxin oxidoreductase subunit alpha: porA; 2-oxoglutarate/2-oxoacid ferredoxin oxidoreductase subunit beta: NCTC12082_00927.
4. Enzyme N6-(dihydrolipoyl)lysine <=> Enzyme N6-(lipoyl)lysine. Reaction R07618 (lpdA), as in step 6 of module M00009.

Phosphatidylethanolamine (PE) biosynthesis, PA => PS => PE (module M00093, complete in this genome):
1. Phosphatidate <=> CDP-diacylglycerol. CTP + Phosphatidate <=> Diphosphate + CDP-diacylglycerol (R01799, EC 2.7.7.41). Catalysed by phosphatidate cytidylyltransferase: cdsA (NCTC12082_02678).
2. CDP-diacylglycerol <=> Phosphatidylserine. CDP-diacylglycerol + L-Serine <=> CMP + Phosphatidylserine (R01800, EC 2.7.8.8). Catalysed by CDP-diacylglycerol---serine O-phosphatidyltransferase: pssA (NCTC12082_02656).
3. Phosphatidylserine <=> Phosphatidylethanolamine. Phosphatidylserine <=> Phosphatidylethanolamine + CO2 (R02055, EC 4.1.1.65). Catalysed by phosphatidylserine decarboxylase: psd (NCTC12082_01993).

Arginine biosynthesis, ornithine => arginine (module M00844, complete in this genome):
1. Carbamoyl phosphate + L-Ornithine <=> L-Citrulline. Carbamoyl phosphate + L-Ornithine <=> Orthophosphate + L-Citrulline (R01398, EC 2.1.3.3). Catalysed by ornithine carbamoyltransferase: argF (NCTC12082_02485).
2. L-Citrulline + L-Aspartate <=> N-(L-Arginino)succinate. ATP + L-Citrulline + L-Aspartate <=> AMP + Diphosphate + N-(L-Arginino)succinate (R01954, EC 6.3.4.5). Catalysed by argininosuccinate synthase: argG (NCTC12082_02487).
3. N-(L-Arginino)succinate <=> L-Arginine + Fumarate. N-(L-Arginino)succinate <=> Fumarate + L-Arginine (R01086, EC 4.3.2.1). Catalysed by argininosuccinate lyase: argH (NCTC12082_02486).

GDP-Man biosynthesis, Fru-6P => GDP-Man (module M01000, complete in this genome):
1. D-Fructose 6-phosphate <=> D-Mannose 6-phosphate. D-Mannose 6-phosphate <=> D-Fructose 6-phosphate (R00772, EC 5.3.1.8). Catalysed by mannose-1-phosphate guanylyltransferase / mannose-6-phosphate isomerase: cpsB (NCTC12082_02129).
2. D-Mannose 6-phosphate <=> D-Mannose 1-phosphate (R01818, EC 5.4.2.8). Catalysed by phosphomannomutase / phosphoglucomutase: algC.
3. D-Mannose 1-phosphate <=> GDP-mannose. GTP + D-Mannose 1-phosphate <=> Diphosphate + GDP-mannose (R00885, EC 2.7.7.13). Catalysed by mannose-1-phosphate guanylyltransferase / mannose-6-phosphate isomerase: cpsB.

C10-C20 isoprenoid biosynthesis, bacteria (module M00364, complete in this genome):
1. Dimethylallyl diphosphate + Isopentenyl diphosphate <=> Geranyl diphosphate. Dimethylallyl diphosphate + Isopentenyl diphosphate <=> Diphosphate + Geranyl diphosphate (R01658, EC 2.5.1.1). Catalysed by farnesyl diphosphate synthase: NCTC12082_02733.
2. Geranyl diphosphate + Isopentenyl diphosphate <=> trans,trans-Farnesyl diphosphate. Geranyl diphosphate + Isopentenyl diphosphate <=> Diphosphate + trans,trans-Farnesyl diphosphate (R02003, EC 2.5.1.10). Catalysed by farnesyl diphosphate synthase: NCTC12082_02733.
3. trans,trans-Farnesyl diphosphate + Isopentenyl diphosphate <=> Geranylgeranyl diphosphate. Reaction R02061. No gene is listed for this step.

Glutathione biosynthesis, glutamate => glutathione (module M00118, complete in this genome):
1. L-Glutamate <=> gamma-L-Glutamyl-L-cysteine. ATP + L-Glutamate + L-Cysteine <=> ADP + Orthophosphate + gamma-L-Glutamyl-L-cysteine (R00894, EC 6.3.2.2). Catalysed by glutamate---cysteine ligase: gshA (NCTC12082_02830).
2. gamma-L-Glutamyl-L-cysteine <=> Glutathione. ATP + gamma-L-Glutamyl-L-cysteine + Glycine <=> ADP + Orthophosphate + Glutathione (R00497, EC 6.3.2.3). Catalysed by glutathione synthase: gshB (NCTC12082_02831).

Phosphate acetyltransferase-acetate kinase pathway, acetyl-CoA => acetate (module M00579, complete in this genome):
1. Acetyl-CoA <=> Acetyl phosphate. Acetyl-CoA + Orthophosphate <=> CoA + Acetyl phosphate (R00230, EC 2.3.1.8). Catalysed by phosphate acetyltransferase: pta_2 (NCTC12082_01704); phosphate acetyltransferase: pta_1 (NCTC12082_00611).
2. Acetyl phosphate <=> Acetate. ATP + Acetate <=> ADP + Acetyl phosphate (R00315, EC 2.7.2.1). Catalysed by acetate kinase: ackA_1 (NCTC12082_00612), ackA_2 (NCTC12082_01705).

Proline degradation, proline => glutamate (module M00970, complete in this genome):
1. L-Proline <=> (S)-1-Pyrroline-5-carboxylate. L-Proline + Quinone <=> (S)-1-Pyrroline-5-carboxylate + Hydroquinone (R01253, EC 1.5.5.2). Catalysed by RHH-type transcriptional regulator, proline utilization regulon repressor / proline dehydrogenase / delta 1-pyrroline-5-carboxylate dehydrogenase: putA (NCTC12082_00823).
2. (S)-1-Pyrroline-5-carboxylate <=> L-Glutamate 5-semialdehyde. L-Glutamate 5-semialdehyde <=> (S)-1-Pyrroline-5-carboxylate + H2O (R03314). Non-enzymatic.
3. L-Glutamate 5-semialdehyde <=> L-Glutamate. L-Glutamate 5-semialdehyde + NADP+ + H2O <=> L-Glutamate + NADPH + H+ (R13148, EC 1.2.1.88). Catalysed by RHH-type transcriptional regulator, proline utilization regulon repressor / proline dehydrogenase / delta 1-pyrroline-5-carboxylate dehydrogenase: putA.

UDP-GlcA/GalA biosynthesis, UDP-Glc => UDP-GlcA => UDP-GalA (module M00999, complete in this genome):
1. UDP-glucose <=> UDP-glucuronate. UDP-glucose + H2O + 2 NAD+ <=> UDP-glucuronate + 2 NADH + 2 H+ (R00286, EC 1.1.1.22). Catalysed by UDPglucose 6-dehydrogenase: ugd (NCTC12082_00955).
2. UDP-glucuronate <=> UDP-D-galacturonate (R01385, EC 5.1.3.6). Catalysed by UDP-glucuronate 4-epimerase: capI (NCTC12082_00146).

De novo purine biosynthesis, PRPP + glutamine => IMP (module M00048, partly present):
1. 5-Phospho-alpha-D-ribose 1-diphosphate + L-Glutamine <=> 5-Phosphoribosylamine. 5-Phosphoribosylamine + Diphosphate + L-Glutamate <=> L-Glutamine + 5-Phospho-alpha-D-ribose 1-diphosphate + H2O (R01072, EC 2.4.2.14). Catalysed by amidophosphoribosyltransferase: purF (NCTC12082_01259).
2. 5-Phosphoribosylamine <=> 5'-Phosphoribosylglycinamide. ATP + 5-Phosphoribosylamine + Glycine <=> ADP + Orthophosphate + 5'-Phosphoribosylglycinamide (R04144, EC 6.3.4.13). Catalysed by phosphoribosylamine---glycine ligase: purD (NCTC12082_01258).
3. 5'-Phosphoribosylglycinamide <=> 5'-Phosphoribosyl-N-formylglycinamide. 10-Formyltetrahydrofolate + 5'-Phosphoribosylglycinamide <=> Tetrahydrofolate + 5'-Phosphoribosyl-N-formylglycinamide (R04325, EC 2.1.2.2). Catalysed by phosphoribosylglycinamide formyltransferase 1: purN (NCTC12082_01257).
4. 5'-Phosphoribosyl-N-formylglycinamide <=> 2-(Formamido)-N1-(5'-phosphoribosyl)acetamidine. ATP + 5'-Phosphoribosyl-N-formylglycinamide + L-Glutamine + H2O <=> ADP + Orthophosphate + 2-(Formamido)-N1-(5'-phosphoribosyl)acetamidine + L-Glutamate (R04463, EC 6.3.5.3). Catalysed by phosphoribosylformylglycinamidine synthase subunit PurQ / glutaminase: purQ (NCTC12082_01261); phosphoribosylformylglycinamidine synthase subunit PurL: purL (NCTC12082_01263).
5. 2-(Formamido)-N1-(5'-phosphoribosyl)acetamidine <=> Aminoimidazole ribotide. ATP + 2-(Formamido)-N1-(5'-phosphoribosyl)acetamidine <=> ADP + Orthophosphate + Aminoimidazole ribotide (R04208, EC 6.3.3.1). Catalysed by phosphoribosylformylglycinamidine cyclo-ligase: purM (NCTC12082_01262).
6. Aminoimidazole ribotide <=> 5-Carboxyamino-1-(5-phospho-D-ribosyl)imidazole. ATP + Aminoimidazole ribotide + HCO3- <=> ADP + Orthophosphate + 5-Carboxyamino-1-(5-phospho-D-ribosyl)imidazole (R07404, EC 6.3.4.18). Catalysed by 5-(carboxyamino)imidazole ribonucleotide synthase: purK (NCTC12082_01256).
7. 5-Carboxyamino-1-(5-phospho-D-ribosyl)imidazole <=> 1-(5-Phospho-D-ribosyl)-5-amino-4-imidazolecarboxylate (R07405, EC 5.4.99.18). Catalysed by 5-(carboxyamino)imidazole ribonucleotide mutase: purE (NCTC12082_01255).
8. 1-(5-Phospho-D-ribosyl)-5-amino-4-imidazolecarboxylate <=> 1-(5'-Phosphoribosyl)-5-amino-4-(N-succinocarboxamide)-imidazole. ATP + 1-(5-Phospho-D-ribosyl)-5-amino-4-imidazolecarboxylate + L-Aspartate <=> ADP + Orthophosphate + 1-(5'-Phosphoribosyl)-5-amino-4-(N-succinocarboxamide)-imidazole (R04591, EC 6.3.2.6). Catalysed by phosphoribosylaminoimidazole-succinocarboxamide synthase: purC (NCTC12082_01260).
9. 1-(5'-Phosphoribosyl)-5-amino-4-(N-succinocarboxamide)-imidazole <=> 1-(5'-Phosphoribosyl)-5-amino-4-imidazolecarboxamide. 1-(5'-Phosphoribosyl)-5-amino-4-(N-succinocarboxamide)-imidazole <=> Fumarate + 1-(5'-Phosphoribosyl)-5-amino-4-imidazolecarboxamide (R04559, EC 4.3.2.2). Catalysed by adenylosuccinate lyase: purB.
10. 1-(5'-Phosphoribosyl)-5-amino-4-imidazolecarboxamide <=> 1-(5'-Phosphoribosyl)-5-formamido-4-imidazolecarboxamide. 10-Formyltetrahydrofolate + 1-(5'-Phosphoribosyl)-5-amino-4-imidazolecarboxamide <=> Tetrahydrofolate + 1-(5'-Phosphoribosyl)-5-formamido-4-imidazolecarboxamide (R04560, EC 2.1.2.3). Catalysed by phosphoribosylaminoimidazolecarboxamide formyltransferase / IMP cyclohydrolase: purH (NCTC12082_02642).
11. 1-(5'-Phosphoribosyl)-5-formamido-4-imidazolecarboxamide <=> IMP. IMP + H2O <=> 1-(5'-Phosphoribosyl)-5-formamido-4-imidazolecarboxamide (R01127, EC 3.5.4.10). Catalysed by phosphoribosylaminoimidazolecarboxamide formyltransferase / IMP cyclohydrolase: purH.

Reductive citrate cycle (Arnon-Buchanan cycle) (module M00173, partly present):
1. Acetyl-CoA <=> Pyruvate. Reaction R01196 (porA, NCTC12082_00927), as in the alternative to steps 1-3 of module M00307.
2. Pyruvate <=> Phosphoenolpyruvate. ATP + Pyruvate + H2O <=> AMP + Phosphoenolpyruvate + Orthophosphate (R00199, EC 2.7.9.2). Catalysed by pyruvate, water dikinase: ppsA (NCTC12082_00773).
3. Phosphoenolpyruvate <=> Oxaloacetate. Reaction R00345. No gene is listed for this step.
* Alternative to steps 2-3: Pyruvate <=> Oxaloacetate. ATP + Pyruvate + HCO3- <=> ADP + Orthophosphate + Oxaloacetate (R00344, EC 6.4.1.1). Catalysed by pyruvate carboxylase subunit A: accC_1 (NCTC12082_01813); pyruvate carboxylase subunit B: cfiA (NCTC12082_02647).
4. Oxaloacetate <=> (S)-Malate. Reaction R00342 (mdh), as in step 10 of module M00009.
5. (S)-Malate <=> Fumarate. Reaction R01082 (fumC), as in step 9 of module M00009.
6. Fumarate <=> Succinate. Reaction R02164 (sdhA, sdhB, sdhC, sdhD), as in step 8 of module M00009.
7. Succinate <=> Succinyl-CoA. Reaction R00405 (sucD, sucC), as in step 7 of module M00009.
8. Succinyl-CoA <=> 2-Oxoglutarate. Reaction R01197 (porA, NCTC12082_00927), as in the alternative to steps 4-5 of module M00009.
9. 2-Oxoglutarate <=> Isocitrate. Reaction R00267 (icd_1), as in step 3 of module M00009.
10. Isocitrate <=> cis-Aconitate. Reaction R01900 (acnA, hacA), as in step 2 of module M00009.
11. cis-Aconitate <=> Citrate. Reaction R01325 (acnA, hacA), as in step 2 of module M00009.
12. Citrate <=> (3S)-Citryl-CoA. Reaction R01322. No gene is listed for this step.
13. (3S)-Citryl-CoA <=> Oxaloacetate + Acetyl-CoA. Reaction R00354. No gene is listed for this step.

KDO2-lipid A biosynthesis, Raetz pathway, LpxL-LpxM type (module M00060, partly present):
1. UDP-N-acetyl-alpha-D-glucosamine <=> UDP-3-O-(3-hydroxytetradecanoyl)-N-acetylglucosamine. (3R)-3-Hydroxytetradecanoyl-[acyl-carrier protein] + UDP-N-acetyl-alpha-D-glucosamine <=> Acyl-carrier protein + UDP-3-O-(3-hydroxytetradecanoyl)-N-acetylglucosamine (R04567, EC 2.3.1.129). Catalysed by UDP-N-acetylglucosamine acyltransferase: lpxA (NCTC12082_02684).
2. UDP-3-O-(3-hydroxytetradecanoyl)-N-acetylglucosamine <=> UDP-3-O-(3-hydroxytetradecanoyl)-D-glucosamine. UDP-3-O-(3-hydroxytetradecanoyl)-N-acetylglucosamine + H2O <=> UDP-3-O-(3-hydroxytetradecanoyl)-D-glucosamine + Acetate (R04587, EC 3.5.1.108). Catalysed by UDP-3-O-[3-hydroxymyristoyl] N-acetylglucosamine deacetylase: lpxC (NCTC12082_01747).
3. UDP-3-O-(3-hydroxytetradecanoyl)-D-glucosamine <=> UDP-2,3-bis(3-hydroxytetradecanoyl)glucosamine. UDP-3-O-(3-hydroxytetradecanoyl)-D-glucosamine + (3R)-3-Hydroxytetradecanoyl-[acyl-carrier protein] <=> UDP-2,3-bis(3-hydroxytetradecanoyl)glucosamine + Acyl-carrier protein (R04550, EC 2.3.1.191). Catalysed by UDP-3-O-[3-hydroxymyristoyl] glucosamine N-acyltransferase: lpxD_2 (NCTC12082_02151), lpxD_3 (NCTC12082_02682).
4. UDP-2,3-bis(3-hydroxytetradecanoyl)glucosamine <=> Lipid X. UDP-2,3-bis(3-hydroxytetradecanoyl)glucosamine + H2O <=> UMP + Lipid X (R04549, EC 3.6.1.54). Catalysed by UDP-2,3-diacylglucosamine hydrolase: lpxH (NCTC12082_00801).
5. UDP-2,3-bis(3-hydroxytetradecanoyl)glucosamine + Lipid X <=> Lipid A disaccharide. UDP-2,3-bis(3-hydroxytetradecanoyl)glucosamine + Lipid X <=> UDP + Lipid A disaccharide (R04606, EC 2.4.1.182). Catalysed by lipid-A-disaccharide synthase: lpxB (NCTC12082_00500).
6. Lipid A disaccharide <=> 2,3,2'3'-Tetrakis(3-hydroxytetradecanoyl)-D-glucosaminyl-1,6-beta-D-glucosamine 1,4'-bisphosphate. ATP + Lipid A disaccharide <=> ADP + 2,3,2'3'-Tetrakis(3-hydroxytetradecanoyl)-D-glucosaminyl-1,6-beta-D-glucosamine 1,4'-bisphosphate (R04657, EC 2.7.1.130). Catalysed by tetraacyldisaccharide 4'-kinase: lpxK (NCTC12082_02867).
7. 2,3,2'3'-Tetrakis(3-hydroxytetradecanoyl)-D-glucosaminyl-1,6-beta-D-glucosamine 1,4'-bisphosphate <=> 3-Deoxy-D-manno-octulosonyl-lipid IV(A). 2,3,2'3'-Tetrakis(3-hydroxytetradecanoyl)-D-glucosaminyl-1,6-beta-D-glucosamine 1,4'-bisphosphate + CMP-3-deoxy-D-manno-octulosonate <=> 3-Deoxy-D-manno-octulosonyl-lipid IV(A) + CMP (R04658, EC 2.4.99.12). Catalysed by 3-deoxy-D-manno-octulosonic-acid transferase: waaA (NCTC12082_01191).
8. 3-Deoxy-D-manno-octulosonyl-lipid IV(A) <=> KDO2-lipid IVA. 3-Deoxy-D-manno-octulosonyl-lipid IV(A) + CMP-3-deoxy-D-manno-octulosonate <=> KDO2-lipid IVA + CMP (R05074, EC 2.4.99.13). Catalysed by 3-deoxy-D-manno-octulosonic-acid transferase: waaA.
9. KDO2-lipid IVA <=> Lauroyl-KDO2-lipid IV(A). Dodecanoyl-[acyl-carrier protein] + KDO2-lipid IVA <=> Lauroyl-KDO2-lipid IV(A) + Acyl-carrier protein (R05146, EC 2.3.1.241). Catalysed by Kdo2-lipid IVA lauroyltransferase/acyltransferase: htrB (NCTC12082_02411).
10. Lauroyl-KDO2-lipid IV(A) <=> KDO2-lipid A. Reaction R05075. No gene is listed for this step.

Pentose phosphate pathway (Pentose phosphate cycle) (module M00004, partly present):
1. beta-D-Glucose 6-phosphate <=> D-Glucono-1,5-lactone 6-phosphate. Reaction R02736 (zwf), as in step 1 of module M00008. Alternatively: beta-D-Glucose 6-phosphate + NAD+ <=> D-Glucono-1,5-lactone 6-phosphate + NADH + H+ (R10907, EC 1.1.1.363). Catalysed by glucose-6-phosphate 1-dehydrogenase: zwf.
2. D-Glucono-1,5-lactone 6-phosphate <=> 6-Phospho-D-gluconate. Reaction R02035 (pgl), as in step 2 of module M00008.
3. 6-Phospho-D-gluconate <=> D-Ribulose 5-phosphate. Reaction R01528 or R10221. No gene is listed for this step.
4. D-Ribulose 5-phosphate <=> D-Xylulose 5-phosphate (R01529, EC 5.1.3.1). Catalysed by ribulose-phosphate 3-epimerase: rpe (NCTC12082_00038).
5. From the product of step 3: D-Ribulose 5-phosphate <=> D-Ribose 5-phosphate. D-Ribose 5-phosphate <=> D-Ribulose 5-phosphate (R01056, EC 5.3.1.6). Catalysed by ribose 5-phosphate isomerase A: rpiA (NCTC12082_01931).
6. D-Ribose 5-phosphate + D-Xylulose 5-phosphate <=> Sedoheptulose 7-phosphate + D-Glyceraldehyde 3-phosphate. Sedoheptulose 7-phosphate + D-Glyceraldehyde 3-phosphate <=> D-Ribose 5-phosphate + D-Xylulose 5-phosphate (R01641, EC 2.2.1.1). Catalysed by transketolase: tkt (NCTC12082_02190).
7. Sedoheptulose 7-phosphate + D-Glyceraldehyde 3-phosphate <=> D-Erythrose 4-phosphate + D-Fructose 6-phosphate. Reaction R08575. No gene is listed for this step.
8. D-Erythrose 4-phosphate + D-Xylulose 5-phosphate <=> D-Fructose 6-phosphate + D-Glyceraldehyde 3-phosphate. D-Fructose 6-phosphate + D-Glyceraldehyde 3-phosphate <=> D-Erythrose 4-phosphate + D-Xylulose 5-phosphate (R01067, EC 2.2.1.1). Catalysed by transketolase: tkt.
9. D-Fructose 6-phosphate <=> alpha-D-Glucose 6-phosphate. Reaction R13199 (gpi), as in step 2 of module M00001.
10. alpha-D-Glucose 6-phosphate <=> beta-D-Glucose 6-phosphate (R02739, EC 5.3.1.9). Catalysed by glucose-6-phosphate isomerase: gpi.

Riboflavin biosynthesis, plants and bacteria, GTP => riboflavin/FMN/FAD (module M00125, partly present):
1. GTP <=> 2,5-Diamino-6-(5-phospho-D-ribosylamino)pyrimidin-4(3H)-one. GTP + 4 H2O <=> Formate + 2,5-Diamino-6-(5-phospho-D-ribosylamino)pyrimidin-4(3H)-one + 2 Orthophosphate (R00425, EC 3.5.4.25). Catalysed by 3,4-dihydroxy 2-butanone 4-phosphate synthase / GTP cyclohydrolase II: ribA_1 (NCTC12082_00899).
2. 2,5-Diamino-6-(5-phospho-D-ribosylamino)pyrimidin-4(3H)-one <=> 5-Amino-6-(5'-phosphoribosylamino)uracil. 2,5-Diamino-6-(5-phospho-D-ribosylamino)pyrimidin-4(3H)-one + H2O <=> 5-Amino-6-(5'-phosphoribosylamino)uracil + Ammonia (R03459, EC 3.5.4.26). Catalysed by diaminohydroxyphosphoribosylaminopyrimidine deaminase / 5-amino-6-(5-phosphoribosylamino)uracil reductase: ribD (NCTC12082_00901).
3. 5-Amino-6-(5'-phosphoribosylamino)uracil <=> 5-Amino-6-(5'-phospho-D-ribitylamino)uracil. 5-Amino-6-(5'-phospho-D-ribitylamino)uracil + NADP+ <=> 5-Amino-6-(5'-phosphoribosylamino)uracil + NADPH + H+ (R03458, EC 1.1.1.193). Catalysed by diaminohydroxyphosphoribosylaminopyrimidine deaminase / 5-amino-6-(5-phosphoribosylamino)uracil reductase: ribD.
4. 5-Amino-6-(5'-phospho-D-ribitylamino)uracil <=> 5-Amino-6-(1-D-ribitylamino)uracil. Reaction R07280. No gene is listed for this step.
5. New starting compound: D-Ribulose 5-phosphate <=> L-3,4-Dihydroxybutan-2-one 4-phosphate. D-Ribulose 5-phosphate <=> L-3,4-Dihydroxybutan-2-one 4-phosphate + Formate (R07281, EC 4.1.99.12). Catalysed by 3,4-dihydroxy 2-butanone 4-phosphate synthase / GTP cyclohydrolase II: ribA_1.
6. 5-Amino-6-(1-D-ribitylamino)uracil + L-3,4-Dihydroxybutan-2-one 4-phosphate <=> 6,7-Dimethyl-8-(D-ribityl)lumazine. 5-Amino-6-(1-D-ribitylamino)uracil + L-3,4-Dihydroxybutan-2-one 4-phosphate <=> 6,7-Dimethyl-8-(D-ribityl)lumazine + 2 H2O + Orthophosphate (R04457, EC 2.5.1.78). Catalysed by 6,7-dimethyl-8-ribityllumazine synthase: ribH (NCTC12082_00898).
7. 6,7-Dimethyl-8-(D-ribityl)lumazine <=> Riboflavin. 2 6,7-Dimethyl-8-(D-ribityl)lumazine <=> Riboflavin + 5-Amino-6-(1-D-ribitylamino)uracil (R00066, EC 2.5.1.9). Catalysed by riboflavin synthase: ribE (NCTC12082_00900).
8. Riboflavin <=> FMN. ATP + Riboflavin <=> ADP + FMN (R00549, EC 2.7.1.26). Catalysed by riboflavin kinase / FMN adenylyltransferase: ribF (NCTC12082_00938).
9. FMN <=> FAD. ATP + FMN <=> Diphosphate + FAD (R00161, EC 2.7.7.2). Catalysed by riboflavin kinase / FMN adenylyltransferase: ribF.

Leucine degradation, leucine => acetoacetate + acetyl-CoA (module M00036, partly present):
1. L-Leucine <=> 4-Methyl-2-oxopentanoate. Reaction R01090. No gene is listed for this step.
2. 4-Methyl-2-oxopentanoate + Enzyme N6-(lipoyl)lysine => [Dihydrolipoyllysine-residue (2-methylpropanoyl)transferase] S-(3-methylbutanoyl)dihydrolipoyllysine. 4-Methyl-2-oxopentanoate + Thiamin diphosphate <=> 3-Methyl-1-hydroxybutyl-ThPP + CO2 (R07601, EC 1.2.4.4). Catalysed by 2-oxoisovalerate dehydrogenase E1 component subunit alpha: pdhA (NCTC12082_00807); 2-oxoisovalerate dehydrogenase E1 component subunit beta: pdhB_1 (NCTC12082_00808); 2-oxoisovalerate dehydrogenase E1 component: pdhB_2 (NCTC12082_01723). Then: 3-Methyl-1-hydroxybutyl-ThPP + Enzyme N6-(lipoyl)lysine <=> [Dihydrolipoyllysine-residue (2-methylpropanoyl)transferase] S-(3-methylbutanoyl)dihydrolipoyllysine + Thiamin diphosphate (R07602, EC 1.2.4.4). Catalysed by 2-oxoisovalerate dehydrogenase E1 component subunit alpha: pdhA; 2-oxoisovalerate dehydrogenase E1 component subunit beta: pdhB_1; 2-oxoisovalerate dehydrogenase E1 component: pdhB_2.
3. [Dihydrolipoyllysine-residue (2-methylpropanoyl)transferase] S-(3-methylbutanoyl)dihydrolipoyllysine <=> 3-Methylbutanoyl-CoA + Enzyme N6-(dihydrolipoyl)lysine. 3-Methylbutanoyl-CoA + Enzyme N6-(dihydrolipoyl)lysine <=> CoA + [Dihydrolipoyllysine-residue (2-methylpropanoyl)transferase] S-(3-methylbutanoyl)dihydrolipoyllysine (R04097, EC 2.3.1.168). Catalysed by 2-oxoisovalerate dehydrogenase E2 component (dihydrolipoyl transacylase): odp2 (NCTC12082_00809).
4. Enzyme N6-(dihydrolipoyl)lysine <=> Enzyme N6-(lipoyl)lysine. Reaction R07618 (lpdA), as in step 6 of module M00009.
5. From the product of step 3: 3-Methylbutanoyl-CoA <=> 3-Methylcrotonyl-CoA. 3-Methylbutanoyl-CoA + FAD <=> 3-Methylcrotonyl-CoA + FADH2 (R04095, EC 1.3.8.4). Catalysed by isovaleryl-CoA dehydrogenase: NCTC12082_02860.
6. 3-Methylcrotonyl-CoA <=> 3-Methylglutaconyl-CoA. ATP + 3-Methylcrotonyl-CoA + HCO3- <=> ADP + Orthophosphate + 3-Methylglutaconyl-CoA (R04138, EC 6.4.1.4). Catalysed by 3-methylcrotonyl-CoA carboxylase alpha subunit: accA1 (NCTC12082_02855); 3-methylcrotonyl-CoA carboxylase beta subunit: NCTC12082_02857.
7. 3-Methylglutaconyl-CoA <=> (S)-3-Hydroxy-3-methylglutaryl-CoA. (S)-3-Hydroxy-3-methylglutaryl-CoA <=> 3-Methylglutaconyl-CoA + H2O (R02085, EC 4.2.1.18). Catalysed by methylglutaconyl-CoA hydratase: echA8_2 (NCTC12082_02856).
8. (S)-3-Hydroxy-3-methylglutaryl-CoA <=> Acetoacetate. (S)-3-Hydroxy-3-methylglutaryl-CoA <=> Acetyl-CoA + Acetoacetate (R01360, EC 4.1.3.4). Catalysed by hydroxymethylglutaryl-CoA lyase: leuA (NCTC12082_02854).

De novo pyrimidine biosynthesis, glutamine (+ PRPP) => UMP (module M00051, partly present):
1. L-Glutamine <=> Carbamoyl phosphate. 2 ATP + L-Glutamine + HCO3- + H2O <=> 2 ADP + Orthophosphate + L-Glutamate + Carbamoyl phosphate (R00575, EC 6.3.5.5). Catalysed by carbamoyl-phosphate synthase large subunit: carB (NCTC12082_01161); carbamoyl-phosphate synthase small subunit: carA (NCTC12082_02758).
2. Carbamoyl phosphate <=> N-Carbamoyl-L-aspartate. Carbamoyl phosphate + L-Aspartate <=> Orthophosphate + N-Carbamoyl-L-aspartate (R01397, EC 2.1.3.2). Catalysed by aspartate carbamoyltransferase catalytic subunit: pyrB (NCTC12082_01237).
3. N-Carbamoyl-L-aspartate <=> (S)-Dihydroorotate. (S)-Dihydroorotate + H2O <=> N-Carbamoyl-L-aspartate (R01993, EC 3.5.2.3). Catalysed by dihydroorotase: pyrC (NCTC12082_01949).
4. (S)-Dihydroorotate <=> Orotate. (S)-Dihydroorotate + Quinone <=> Orotate + Hydroquinone (R01868, EC 1.3.5.2). Catalysed by dihydroorotate dehydrogenase: pyrD (NCTC12082_02865).
5. Orotate + 5-Phospho-alpha-D-ribose 1-diphosphate <=> Orotidine 5'-phosphate. Orotidine 5'-phosphate + Diphosphate <=> Orotate + 5-Phospho-alpha-D-ribose 1-diphosphate (R01870, EC 2.4.2.10). Catalysed by orotate phosphoribosyltransferase: pyrE (NCTC12082_00165).
6. Orotidine 5'-phosphate <=> UMP. Orotidine 5'-phosphate <=> UMP + CO2 (R00965, EC 4.1.1.23). Catalysed by orotidine-5'-phosphate decarboxylase: pyrF (NCTC12082_00420).

Pyridoxal phosphate biosynthesis, erythrose-4P => pyridoxal-P (module M00124, partly present):
1. D-Erythrose 4-phosphate <=> 4-Phospho-D-erythronate. Reaction R01825. No gene is listed for this step.
2. 4-Phospho-D-erythronate <=> 2-Oxo-3-hydroxy-4-phosphobutanoate. 4-Phospho-D-erythronate + NAD+ <=> 2-Oxo-3-hydroxy-4-phosphobutanoate + NADH + H+ (R04210, EC 1.1.1.290). Catalysed by erythronate-4-phosphate dehydrogenase: pdxB (NCTC12082_00964).
3. 2-Oxo-3-hydroxy-4-phosphobutanoate <=> O-Phospho-4-hydroxy-L-threonine. O-Phospho-4-hydroxy-L-threonine + 2-Oxoglutarate <=> 2-Oxo-3-hydroxy-4-phosphobutanoate + L-Glutamate (R05085, EC 2.6.1.52). Catalysed by phosphoserine aminotransferase: serC (NCTC12082_00413).
4. O-Phospho-4-hydroxy-L-threonine <=> 2-Amino-3-oxo-4-phosphonooxybutyrate. O-Phospho-4-hydroxy-L-threonine + NAD+ <=> 2-Amino-3-oxo-4-phosphonooxybutyrate + NADH + H+ (R05681, EC 1.1.1.262). Catalysed by 4-hydroxythreonine-4-phosphate dehydrogenase: pdxA (NCTC12082_02292).
5. 2-Amino-3-oxo-4-phosphonooxybutyrate <=> 3-Amino-2-oxopropyl phosphate. 2-Amino-3-oxo-4-phosphonooxybutyrate <=> 3-Amino-2-oxopropyl phosphate + CO2 (R07406, EC 1.1.1.262). Catalysed by 4-hydroxythreonine-4-phosphate dehydrogenase: pdxA.
6. 3-Amino-2-oxopropyl phosphate <=> Pyridoxine phosphate. 3-Amino-2-oxopropyl phosphate + 1-Deoxy-D-xylulose 5-phosphate <=> Pyridoxine phosphate + Orthophosphate + 2 H2O (R05838, EC 2.6.99.2). Catalysed by pyridoxine 5-phosphate synthase: pdxJ (NCTC12082_00929).
7. Pyridoxine phosphate <=> Pyridoxal phosphate. Pyridoxine phosphate + Oxygen <=> Hydrogen peroxide + Pyridoxal phosphate (R00278, EC 1.4.3.5). Catalysed by pyridoxamine 5'-phosphate oxidase: pdxH (NCTC12082_01786).

Tyrosine degradation, tyrosine => homogentisate (module M00044, partly present):
1. L-Tyrosine <=> 3-(4-Hydroxyphenyl)pyruvate. L-Tyrosine + 2-Oxoglutarate <=> 3-(4-Hydroxyphenyl)pyruvate + L-Glutamate (R00734, EC 2.6.1.1, 2.6.1.9). Catalysed by aspartate aminotransferase: NCTC12082_02104; histidinol-phosphate aminotransferase: hisC, hisC2.
2. 3-(4-Hydroxyphenyl)pyruvate <=> Homogentisate. 3-(4-Hydroxyphenyl)pyruvate + Oxygen <=> Homogentisate + CO2 (R02521, EC 1.13.11.27). Catalysed by 4-hydroxyphenylpyruvate dioxygenase: lly (NCTC12082_00029).
3. Homogentisate <=> 4-Maleylacetoacetate. Homogentisate + Oxygen <=> 4-Maleylacetoacetate (R02519, EC 1.13.11.5). Catalysed by homogentisate 1,2-dioxygenase: hmgA (NCTC12082_00264).
4. 4-Maleylacetoacetate <=> 4-Fumarylacetoacetate (R03181, EC 5.2.1.2). Catalysed by maleylacetoacetate isomerase: sspA_1 (NCTC12082_00028).
5. 4-Fumarylacetoacetate <=> Acetoacetate + Fumarate. Acetoacetate + Fumarate <=> 4-Fumarylacetoacetate + H2O (R01364, EC 3.7.1.2). Catalysed by fumarylacetoacetase: NCTC12082_02944.

C5 isoprenoid biosynthesis, mevalonate pathway (module M00095, partly present):
1. Acetyl-CoA <=> Acetoacetyl-CoA. Reaction R00238 (yfcY, pcaF, paaJ, fadA), as in step 28 of module M00087.
2. Acetoacetyl-CoA + Acetyl-CoA <=> (S)-3-Hydroxy-3-methylglutaryl-CoA. Reaction R01978. No gene is listed for this step.
3. (S)-3-Hydroxy-3-methylglutaryl-CoA <=> (R)-Mevalonate. Reaction R02082. No gene is listed for this step.
4. (R)-Mevalonate <=> (R)-5-Phosphomevalonate. ATP + (R)-Mevalonate <=> ADP + (R)-5-Phosphomevalonate (R02245, EC 2.7.1.36). Catalysed by mevalonate kinase: NCTC12082_01459.
5. (R)-5-Phosphomevalonate <=> (R)-5-Diphosphomevalonate. Reaction R03245. No gene is listed for this step.
6. (R)-5-Diphosphomevalonate <=> Isopentenyl diphosphate. ATP + (R)-5-Diphosphomevalonate <=> ADP + Orthophosphate + Isopentenyl diphosphate + CO2 (R01121, EC 4.1.1.33). Catalysed by diphosphomevalonate decarboxylase: NCTC12082_01458.
7. Isopentenyl diphosphate <=> Dimethylallyl diphosphate (R01123, EC 5.3.3.2). Catalysed by isopentenyl-diphosphate Delta-isomerase: fni (NCTC12082_01447).

Ketone body biosynthesis, acetyl-CoA => acetoacetate/3-hydroxybutyrate/acetone (module M00088, partly present):
1. Acetyl-CoA <=> Acetoacetyl-CoA. Reaction R00238 (yfcY, pcaF, paaJ, fadA), as in step 28 of module M00087.
2. Acetoacetyl-CoA + Acetyl-CoA <=> (S)-3-Hydroxy-3-methylglutaryl-CoA. Reaction R01978. No gene is listed for this step.
3. (S)-3-Hydroxy-3-methylglutaryl-CoA <=> Acetoacetate + Acetyl-CoA. Reaction R01360 (leuA), as in step 8 of module M00036.
4. Acetoacetate <=> (R)-3-Hydroxybutanoate. (R)-3-Hydroxybutanoate + NAD+ <=> Acetoacetate + NADH + H+ (R01361, EC 1.1.1.30). Catalysed by 3-hydroxybutyrate dehydrogenase: bdhA_3 (NCTC12082_01135).
5. From the product of step 3: Acetoacetate <=> Acetone. Acetoacetate <=> Acetone + CO2 (R01366, EC 4.1.1.4). Catalysed by acetoacetate decarboxylase: adc (NCTC12082_00433).

Arginine biosynthesis, glutamate => acetylcitrulline => arginine (module M00845, partly present):
1. L-Glutamate <=> N-Acetyl-L-glutamate. Reaction R00259. No gene is listed for this step.
2. N-Acetyl-L-glutamate <=> N-Acetyl-L-glutamate 5-phosphate. Reaction R02649. No gene is listed for this step.
3. N-Acetyl-L-glutamate 5-phosphate <=> N-Acetyl-L-glutamate 5-semialdehyde. Reaction R03443. No gene is listed for this step.
4. N-Acetyl-L-glutamate 5-semialdehyde <=> N-Acetylornithine. N-Acetylornithine + 2-Oxoglutarate <=> N-Acetyl-L-glutamate 5-semialdehyde + L-Glutamate (R02283, EC 2.6.1.11). Catalysed by acetylornithine/N-succinyldiaminopimelate aminotransferase: argD.
5. N-Acetylornithine + Carbamoyl phosphate <=> N-Acetyl-L-citrulline. Reaction R07245. No gene is listed for this step.
6. N-Acetyl-L-citrulline <=> L-Citrulline. N-Acetyl-L-citrulline + H2O <=> Acetate + L-Citrulline (R09107, EC 3.5.1.16). Catalysed by acetylornithine deacetylase: argE (NCTC12082_00631).
7. L-Citrulline + L-Aspartate <=> N-(L-Arginino)succinate. Reaction R01954 (argG), as in step 2 of module M00844.
8. N-(L-Arginino)succinate <=> L-Arginine + Fumarate. Reaction R01086 (argH), as in step 3 of module M00844.

Adenine ribonucleotide degradation, AMP => Urate (module M00958, partly present):
1. AMP <=> IMP. Reaction R00181. No gene is listed for this step.
2. IMP <=> Inosine. IMP + H2O <=> Inosine + Orthophosphate (R01126, EC 3.1.3.5). Catalysed by 5'/3'-nucleotidase: surE (NCTC12082_00260).
